Pyruvate metabolism in an organism or community that the file does not name
Subsystem of SRR9274939.asm1 (Gibbons-Lab/2021_microbiome_course_data), a genome-scale metabolic model of an organism or community that the file does not name. It holds 12 reactions and 16 genes.
The model file names no subsystems; reactions are grouped by the subsystem or pathway that their identifiers have in BiGG, VMH, KEGG or MetaCyc, so a group may be only a fragment of its pathway.

1. Acetate kinase, EC 2.7.2.1, 2.7.2.15
   Acetate + ATP <-> Acetyl phosphate + ADP  (cytosol)
   Genes: k141_45_184 or k141_45_51

2. Phosphotransacetylase, EC 2.3.1.8
   Acetyl-CoA + Phosphate <-> Acetyl phosphate + Coenzyme A  (cytosol)
   Genes: k141_45_185

3. Alcohol dehydrogenase (L-lactaldehyde), EC 1.1.1.21, 1.1.1.6, 1.1.1.78
   L-Lactaldehyde + Nicotinamide adenine dinucleotide <-> H+ + Methylglyoxal + Nicotinamide adenine dinucleotide - reduced  (cytosol)
   Genes: k141_27_55 or k141_37_57 or k141_45_43

4. PANO
   H2O + Methylglyoxal + Nicotinamide adenine dinucleotide -> 2 H+ + Nicotinamide adenine dinucleotide - reduced + Pyruvate  (cytosol)
   Genes: k141_45_31

5. Pyruvate formate lyase, EC 2.3.1.54
   Coenzyme A + Pyruvate -> Acetyl-CoA + Formate  (cytosol)
   Genes: k141_1_12 or (k141_1_11 and k141_1_12)

6. Acetaldehyde dehydrogenase (acetylating), EC 1.2.1.10
   Acetaldehyde + Coenzyme A + Nicotinamide adenine dinucleotide <-> Acetyl-CoA + H+ + Nicotinamide adenine dinucleotide - reduced  (cytosol)
   Genes: k141_27_59

7. Aldose reductase (acetol)
   Acetol cytosol + H+ + Nicotinamide adenine dinucleotide phosphate - reduced -> (S)-Propane-1,2-diol + Nicotinamide adenine dinucleotide phosphate  (cytosol)
   Genes: k141_27_59 or k141_56_45

8. D-Lactaldehyde NAD+ oxidoreductase (glutathione-formylating)
   Reduced glutathione + D-Lactaldehyde + Nicotinamide adenine dinucleotide <-> H+ + (R)-S-Lactoylglutathione + Nicotinamide adenine dinucleotide - reduced  (cytosol)
   Genes: k141_27_55 or k141_37_57

9. Lactate racemase, EC 5.1.2.1
   L-Lactate <-> D-Lactate  (cytosol)
   Genes: k141_56_29

10. Sodium transport out via ABC system, EC 3.6.3.15, 3.6.3.7
   ATP [cytosol] + H2O [cytosol] + Sodium [cytosol] -> ADP [cytosol] + H+ [cytosol] + Sodium [extracellular space] + Phosphate [cytosol]
   Genes: k141_27_154

11. Alcohol dehydrogenase  reverse rxn  acetaldehyde   ethanol, EC 1.1.1.1, 1.1.1.71
   Acetaldehyde + H+ + Nicotinamide adenine dinucleotide - reduced <-> Ethanol + Nicotinamide adenine dinucleotide  (cytosol)
   Genes: k141_27_150 or k141_27_55 or k141_37_57 or k141_45_66

12. Alcohol dehydrogenase (ethanol), EC 1.1.1.1, 1.1.1.71
   Ethanol + Nicotinamide adenine dinucleotide <-> Acetaldehyde + H+ + Nicotinamide adenine dinucleotide - reduced  (cytosol)
   Genes: k141_27_150 or k141_27_181 or k141_27_55 or k141_27_59 or k141_37_57 or k141_45_66